AGORA 1.03 Pseudomonas alcaliphila 34: Glutathione metabolism
Organism: Pseudomonas alcaliphila 34
9 reactions and 16 genes.

1. Alanyl Aminopeptidase (Cys-Gly), EC 3.4.11.1, 3.4.11.2, 3.4.11.23
   L-cysteinylglycine + Water → L-cysteine + Glycine  (cytosol)
   Genes: (g.25866.CDS.1652 or g.25866.CDS.547) or g.25866.CDS.855 or (g.25866.CDS.1097 or g.25866.CDS.1944) or g.25866.CDS.4329

2. Gamma-Glutamylcysteine Synthetase, EC 6.3.2.2
   ATP + L-cysteine + L-glutamate(1-) → ADP + gamma-L-Glutamyl-L-cysteine + proton + hydrogenphosphate  (cytosol)
   Genes: g.25866.CDS.3927

3. Glutathione Synthetase, EC 6.3.2.3
   ATP + gamma-L-Glutamyl-L-cysteine + Glycine → ADP + Reduced glutathione + proton + hydrogenphosphate  (cytosol)
   Genes: g.25866.CDS.3914

4. Glutathione Peroxidase
   2 Reduced glutathione + Hydrogen peroxide → Oxidized glutathione + 2 Water  (cytosol)
   Genes: (g.25866.CDS.4879 or g.25866.CDS.2648 or g.25866.CDS.988) or (g.25866.CDS.4879 or g.25866.CDS.2648 or g.25866.CDS.988)

5. glutathione disulfide reductase
   2 Reduced glutathione + Nicotinamide adenine dinucleotide phosphate ⇌ Oxidized glutathione + proton + Nicotinamide adenine dinucleotide phosphate - reduced  (cytosol)
   Genes: g.25866.CDS.2254

6. 5-Oxoproline Amidohydrolase (ATP-Hydrolysing) (Ir)
   5-oxoprolinate + ATP + 2 Water → ADP + L-glutamate(1-) + proton + hydrogenphosphate  (cytosol)
   Genes: g.25866.CDS.1683 or g.25866.CDS.2370

7. (5-Glutamyl)-peptide:amino-acid 5-glutamyltransferase
   L-3-Cyanoalanine + L-glutamate(1-) + proton ⇌ gamma-Glutamyl-beta-cyanoalanine + Water  (cytosol)
   Genes: g.25866.CDS.1225 or g.25866.CDS.1373

8. (5-Glutamyl)-peptide:amino-acid 5-glutamyltransferase
   L-3-Cyanoalanine + L-glutamate(1-) + 2 proton → gamma-Glutamyl-3-aminopropiononitrile + carbon dioxide + Water  (cytosol)
   Genes: g.25866.CDS.1225 or g.25866.CDS.1373

9. Gamma-glutamyltransferase
   L-cysteinylglycine + L-glutamate(1-) → Reduced glutathione + Water  (cytosol)
   Genes: g.25866.CDS.1225 or g.25866.CDS.1373